AGORA2 Salmonella enterica subsp enterica serovar Mississippi str 2010K 1406: Alanine and aspartate metabolism
Organism: Salmonella enterica subsp enterica serovar Mississippi str 2010K 1406
12 reactions and 23 genes.

reaction | equation | compartment | EC | gene rule | PMID
ALAR: Alanine Racemase | L-alanine ⇌ D-alanine | cytosol | 5.1.1.1 | 1212561.4.1974.peg or 1212561.4.3696.peg | -
ALAALA: D-alanine--D-alanine ligase (EC 6.3.2.4) | 2 D-alanine + ATP → ADP + D-Alanyl-D-alanine + H+ + phosphate | cytosol | 6.3.2.4 | - | -
DAAD: D-Amino acid dehydrogenase | D-alanine + FAD + H2O → FADH2 + Ammonium + Pyruvate | cytosol | 1.4.99.1 | WP_001266940.1 or B389_RS0109605 | -
NACASPAH: N-Acetyl-L-Aspartate Amidohydrolase | N-acetyl-L-aspartate(2-) + H2O → Acetate + L-aspartate | cytosol | 3.5.1.15 | B389_RS0101200 or WP_000106454.1 | -
ARGSS: Argininosuccinate Synthase | L-aspartate + ATP + L-citrulline → AMP + N(omega)-(L-Arginino)succinate + H+ + Diphosphate | cytosol | 6.3.4.5 | 1212561.4.3872_23.peg | -
ARGSL: Argininosuccinate Lyase | N(omega)-(L-Arginino)succinate ⇌ L-arginine + Fumarate | cytosol | 4.3.2.1 | 1212561.4.301_25.peg or 1212561.4.3740_26.peg | -
ASNS1: Asparagine Synthase (Glutamine-Hydrolysing) | L-aspartate + ATP + L-glutamine + H2O → AMP + L-asparagine + L-glutamate + H+ + Diphosphate | cytosol | 6.3.5.4 | 1212561.4.3981_11.peg | -
ASPNH4L: L Aspartate ammonia ligase ADP forming | L-aspartate + ATP + Ammonium ⇌ ADP + L-asparagine + H+ + phosphate | cytosol | - | WP_000442833.1 or B389_RS0117460 | -
r0127: L-Asparagine Amidohydrolase / Cyanoamino Acid Metabolism / Nitrogen Metabolism Ec:3.5.1.1 Ec:3.5.1.38 | L-asparagine + H2O → L-aspartate + Ammonium | cytosol | 3.5.1.38 | 1212561.4.1399_15.peg or 1212561.4.2148_15.peg or 1212561.4.234_16.peg | -
ASNS2: asparagine synthetase | L-aspartate + ATP + Ammonium → AMP + L-asparagine + H+ + Diphosphate | cytosol | 6.3.1.1 | 1212561.4.2530.peg | -
ASPT: L-aspartase | L-aspartate → Fumarate + Ammonium | cytosol | 4.3.1.1 | WP_000069440.1 or B389_RS0100775 | -
ASPTA: Aspartate Transaminase | 2-Oxoglutarate + L-aspartate ⇌ L-glutamate + Oxaloacetate | cytosol | 2.6.1.1 | 1212561.4.1024.peg or 1212561.4.4508.peg or 1212561.4.676.peg or 1212561.4.677.peg or 1212561.4.981.peg | -

Genes: 1212561.4.1974.peg, 1212561.4.3696.peg, 1212561.4.301_25.peg, 1212561.4.3740_26.peg, 1212561.4.3872_23.peg, 1212561.4.3981_11.peg, 1212561.4.2530.peg, WP_000442833.1, B389_RS0117460, WP_000069440.1, B389_RS0100775, 1212561.4.1024.peg, 1212561.4.4508.peg, 1212561.4.676.peg, 1212561.4.677.peg, 1212561.4.981.peg, WP_001266940.1, B389_RS0109605, B389_RS0101200, WP_000106454.1, 1212561.4.1399_15.peg, 1212561.4.2148_15.peg, 1212561.4.234_16.peg